Organism: Homo sapiens
Category: Metabolite Pathway / Metabolic

Summary
A triglyceride (TG, triacylglycerol, TAG, or triacylglyceride) is an ester derived from glycerol and three fatty acids. Triglycerides are the main constituents of body fat in humans and other animals, as well as vegetable fat. They are also present in the blood to enable the bidirectional transference of adipose fat and blood glucose from the liver, and are a major component of human skin oils. (Wikipedia) De novo biosynthesis of triglycerides is also known as the phosphatidic acid pathway, and it is mainly associated with the liver and adipose tissue. All membrane-localized enzymes are coloured dark green in the image. First, dihydroxyacetone phosphate (or glycerone phosphate) from glycolysis is used by the cytosolic enzyme glycerol-3-phosphate dehydrogenase [NAD(+)] to synthesize sn-glycerol 3-phosphate. Second, the mitochondrial outer membrane enzyme glycerol-3-phosphate acyltransferase esterifies an acyl-group to the sn-1 position of sn-glycerol 3-phosphate to form 1-acyl-sn-glycerol 3-phosphate (lysophosphatidic acid or LPA). The next three steps are localized to the endoplasmic reticulum membrane. The enzyme 1-acyl-sn-glycerol-3-phosphate acyltransferase converts LPA into phosphatidic acid (1,2-diacyl-sn-glycerol 3-phosphate) by esterifying an acyl-group to the sn-2 position of the glycerol backbone. Next, magnesium-dependent phosphatidate phosphatase catalyzes the conversion of phosphatidic acid into diacylglycerol. Last, the enzyme diacylglycerol O-acyltransferase synthesizes triacylglycerol from diacylglycerol and a fatty acyl-CoA.

Steps
1. NADH + Dihydroxyacetone phosphate + Hydrogen Ion => NAD + Glycerol 3-phosphate; catalyst: Glycerol-3-phosphate dehydrogenase [NAD(+)], cytoplasmic (GPD1)
2. gamma-Linolenoyl-CoA + Glycerol 3-phosphate => Coenzyme A + LPA(18:3(6Z,9Z,12Z)/0:0); catalyst: Glycerol-3-phosphate acyltransferase 1, mitochondrial (GPAM)
3. LPA(18:3(6Z,9Z,12Z)/0:0) + Erucoyl-CoA => Coenzyme A + PA(18:3(6Z,9Z,12Z)/22:1(13Z)); catalyst: 1-acyl-sn-glycerol-3-phosphate acyltransferase alpha (AGPAT1)
4. Water + PA(18:3(6Z,9Z,12Z)/22:1(13Z)) => DG(18:3(6Z,9Z,12Z)/22:1(13Z)/0:0) + Phosphate; catalyst: Phosphatidate phosphatase LPIN1 (LPIN1)
5. DG(18:3(6Z,9Z,12Z)/22:1(13Z)/0:0) + Eicosatetraenoyl-CoA => Coenzyme A + TG(18:3(6Z,9Z,12Z)/22:1(13Z)/20:4(8Z,11Z,14Z,17Z)); catalyst: Diacylglycerol O-acyltransferase 1 (DGAT1)

Linked pathways
Glycolysis via Dihydroxyacetone phosphate

Proteins
Glycerol-3-phosphate acyltransferase 1, mitochondrial (GPAM, Q9HCL2); Glycerol-3-phosphate dehydrogenase [NAD(+)], cytoplasmic (GPD1, P21695); 1-acyl-sn-glycerol-3-phosphate acyltransferase alpha (AGPAT1, Q99943); Diacylglycerol O-acyltransferase 1 (DGAT1, O75907); Phosphatidate phosphatase LPIN1 (LPIN1, Q14693)

Metabolites
Coenzyme A; DG(18:3(6Z,9Z,12Z)/22:1(13Z)/0:0); Dihydroxyacetone phosphate; Eicosatetraenoyl-CoA; Erucoyl-CoA; Glycerol 3-phosphate; Hydrogen Ion; LPA(18:3(6Z,9Z,12Z)/0:0); NAD; NADH; PA(18:3(6Z,9Z,12Z)/22:1(13Z)); Phosphate; TG(18:3(6Z,9Z,12Z)/22:1(13Z)/20:4(8Z,11Z,14Z,17Z)); Water; gamma-Linolenoyl-CoA

References
PMID 18238778, PMID 21873652, PMID 16214399, PMID 8944226, PMID 24549054, PMID 7772607, PMID 14702039, PMID 17974005

Pathway: De Novo Triacylglycerol Biosynthesis TG(18:3(6Z,9Z,12Z)/22:1(13Z)/20:4(8Z,11Z,14Z,17Z)) (SMP0024574, PW025449)